Cardiolipin Biosynthesis CL(16:0/19:0/19:0/20:0) (SMP0206808)

Organism: Homo sapiens
Category: Metabolite Pathway / Metabolic

Description
Cardiolipin (CL) is an important component of the inner mitochondrial membrane where it constitutes about 20% of the total lipid composition. It is essential for the optimal function of numerous enzymes that are involved in mitochondrial energy metabolism (Wikipedia). Cardiolipin biosynthesis occurs mainly in the mitochondria, but there also exists an alternative synthesis route for CDP-diacylglycerol that takes place in the endoplasmic reticulum. This second route may supplement this pathway. All membrane-localized enzymes are coloured dark green in the image. First, dihydroxyacetone phosphate (or glycerone phosphate) from glycolysis is used by the cytosolic enzyme glycerol-3-phosphate dehydrogenase [NAD(+)] to synthesize sn-glycerol 3-phosphate. Second, the mitochondrial outer membrane enzyme glycerol-3-phosphate acyltransferase esterifies an acyl-group to the sn-1 position of sn-glycerol 3-phosphate to form 1-acyl-sn-glycerol 3-phosphate (lysophosphatidic acid or LPA). Third, the enzyme 1-acyl-sn-glycerol-3-phosphate acyltransferase converts LPA into phosphatidic acid (PA or 1,2-diacyl-sn-glycerol 3-phosphate) by esterifying an acyl-group to the sn-2 position of the glycerol backbone. PA is then transferred to the inner mitochondrial membrane to continue cardiolipin synthesis. Fourth, magnesium-dependent phosphatidate cytidylyltransferase catalyzes the conversion of PA into CDP-diacylglycerol. Fifth, CDP-diacylglycerol--glycerol-3-phosphate 3-phosphatidyltransferase synthesizes phosphatidylglycerophosphate (PGP). Sixth, phosphatidylglycerophosphatase and protein-tyrosine phosphatase dephosphorylates PGP to form phosphatidylglycerol (PG). Last, cardiolipin synthase catalyzes the synthesis of cardiolipin by transferring a phosphatidyl group from a second CDP-diacylglycerol to PG. It requires a divalent metal cation cofactor.

References
PMID 16678169, PMID 21173190, PMID 22409430, PMID 16460752, PMID 24549054, PMID 7772607, PMID 14702039, PMID 17974005